AGORA2 Cutibacterium acnes HL030PA1: Fatty acid synthesis
Organism: Cutibacterium acnes HL030PA1
117 reactions and 11 genes.

1. 2-methylpropionyl-ACPmalonyl-[acyl-carrier-protein] C-acyltransferase (decarboxylating), EC 2.3.1.41
   2-methylpropionyl-ACP,isobutyryl-ACP + H+ + Malonyl-[acyl-carrier protein] → 4-methyl-3-oxo-pentanoyl-ACP + acyl carrier protein + CO2  (cytosol)
   Genes: HMPREF9601_RS00580 and HMPREF9601_RS00570

2. 4-methyl-3-oxo-pentanoyl-ACPNADP+ oxidoreductase, EC 1.1.1.100
   4-methyl-3-oxo-pentanoyl-ACP + H+ + NADPH ⇌ 4-methyl-3-hydroxy-pentanoyl-ACP + NADP+  (cytosol)
   Genes: HMPREF9601_RS06100 or HMPREF9601_RS09370 or HMPREF9601_RS03000 or HMPREF9601_RS04385

3. 3-methylbutanoyl-ACPmalonyl-[acyl-carrier-protein] C-acyltransferase (decarboxylating), EC 2.3.1.41
   3-methylbutanoyl-ACP,isovaleryl-ACP + H+ + Malonyl-[acyl-carrier protein] → 5-methyl-3-oxo-hexanoyl-ACP + acyl carrier protein + CO2  (cytosol)
   Genes: HMPREF9601_RS00580 and HMPREF9601_RS00570

4. 5-methyl-3-oxo-hexanoyl-ACPNADP+ oxidoreductase, EC 1.1.1.100
   5-methyl-3-oxo-hexanoyl-ACP + H+ + NADPH ⇌ 5-methyl-3-hydroxy-hexanoyl-ACP + NADP+  (cytosol)
   Genes: HMPREF9601_RS09370 or HMPREF9601_RS06100 or HMPREF9601_RS04385 or HMPREF9601_RS03000

5. 5-methyl-3-hydroxy-hexanoyl-ACP hydro-lyase, EC 4.2.1.59
   5-methyl-3-hydroxy-hexanoyl-ACP → 5-methyl-trans-hex-2-enoyl-ACP + H2O  (cytosol)

6. 5-methyl-trans-hex-2-enoyl-ACPNAD+ oxidoreductase (A-specific), EC 1.3.1.9
   5-methyl-trans-hex-2-enoyl-ACP + H+ + NADH → 5-methyl-hexanoyl-ACP + NAD+  (cytosol)
   Genes: HMPREF9601_RS06095

7. 5-methyl-hexanoyl-ACPmalonyl-[acyl-carrier-protein] C-acyltransferase (decarboxylating), EC 2.3.1.41
   5-methyl-hexanoyl-ACP + H+ + Malonyl-[acyl-carrier protein] → 7-methyl-3-oxo-octanoyl-ACP + acyl carrier protein + CO2  (cytosol)
   Genes: HMPREF9601_RS00570 and HMPREF9601_RS00580

8. 7-methyl-3-oxo-octanoyl-ACPNADP+ oxidoreductase, EC 1.1.1.100
   7-methyl-3-oxo-octanoyl-ACP + H+ + NADPH ⇌ 7-methyl-3-hydroxy-octanoyl-ACP + NADP+  (cytosol)
   Genes: HMPREF9601_RS06100 or HMPREF9601_RS09370 or HMPREF9601_RS03000 or HMPREF9601_RS04385

9. 7-methyl-3-hydroxy-octanoyl-ACP hydro-lyase, EC 4.2.1.59
   7-methyl-3-hydroxy-octanoyl-ACP → 7-methyl-trans-oct-2-enoyl-ACP + H2O  (cytosol)

10. 7-methyl-trans-oct-2-enoyl-ACPNAD+ oxidoreductase (A-specific), EC 1.3.1.9
   7-methyl-trans-oct-2-enoyl-ACP + H+ + NADH → 7-methyl-octanoyl-ACP + NAD+  (cytosol)
   Genes: HMPREF9601_RS06095

11. 7-methyl-octanoyl-ACPmalonyl-[acyl-carrier-protein] C-acyltransferase (decarboxylating), EC 2.3.1.41
   7-methyl-octanoyl-ACP + H+ + Malonyl-[acyl-carrier protein] → 9-methyl-3-oxo-decanoyl-ACP + acyl carrier protein + CO2  (cytosol)
   Genes: HMPREF9601_RS00570 and HMPREF9601_RS00580

12. 9-methyl-3-oxo-decanoyl-ACPNADP+ oxidoreductase, EC 1.1.1.100
   9-methyl-3-oxo-decanoyl-ACP + H+ + NADPH ⇌ 9-methyl-3-hydroxy-decanoyl-ACP + NADP+  (cytosol)
   Genes: HMPREF9601_RS06100 or HMPREF9601_RS09370 or HMPREF9601_RS03000 or HMPREF9601_RS04385

13. 9-methyl-3-hydroxy-decanoyl-ACP hydro-lyase, EC 4.2.1.59
   9-methyl-3-hydroxy-decanoyl-ACP → 9-methyl-trans-dec-2-enoyl-ACP + H2O  (cytosol)

14. 9-methyl-trans-dec-2-enoyl-ACPNAD+ oxidoreductase (A-specific), EC 1.3.1.9
   9-methyl-trans-dec-2-enoyl-ACP + H+ + NADH → 9-methyl-decanoyl-ACP + NAD+  (cytosol)
   Genes: HMPREF9601_RS06095

15. 9-methyl-decanoyl-ACPmalonyl-[acyl-carrier-protein] C-acyltransferase (decarboxylating), EC 2.3.1.41
   9-methyl-decanoyl-ACP + H+ + Malonyl-[acyl-carrier protein] → 11-methyl-3-oxo-dodecanoyl-ACP + acyl carrier protein + CO2  (cytosol)
   Genes: HMPREF9601_RS00570 and HMPREF9601_RS00580

16. 11-methyl-3-oxo-dodecanoyl-ACPNADP+ oxidoreductase, EC 1.1.1.100
   11-methyl-3-oxo-dodecanoyl-ACP + H+ + NADPH ⇌ 11-methyl-3-hydroxy-dodecanoyl-ACP + NADP+  (cytosol)
   Genes: HMPREF9601_RS09370 or HMPREF9601_RS06100 or HMPREF9601_RS04385 or HMPREF9601_RS03000

17. 11-methyl-3-hydroxy-dodecanoyl-ACP hydro-lyase, EC 4.2.1.59
   11-methyl-3-hydroxy-dodecanoyl-ACP → 11-methyl-trans-dodec-2-enoyl-ACP + H2O  (cytosol)

18. 11-methyl-trans-dodec-2-enoyl-ACPNAD+ oxidoreductase (A-specific), EC 1.3.1.9
   11-methyl-trans-dodec-2-enoyl-ACP + H+ + NADH → 11-methyl-dodecanoyl-ACP + NAD+  (cytosol)
   Genes: HMPREF9601_RS06095

19. 11-methyl-dodecanoyl-ACPmalonyl-[acyl-carrier-protein] C-acyltransferase (decarboxylating), EC 2.3.1.41
   11-methyl-dodecanoyl-ACP + H+ + Malonyl-[acyl-carrier protein] → 13-methyl-3-oxo-tetra-decanoyl-ACP + acyl carrier protein + CO2  (cytosol)
   Genes: HMPREF9601_RS00580 and HMPREF9601_RS00570

20. 13-methyl-3-oxo-tetra-decanoyl-ACPNADP+ oxidoreductase, EC 1.1.1.100
   13-methyl-3-oxo-tetra-decanoyl-ACP + H+ + NADPH ⇌ 13-methyl-3-hydroxy-tetra-decanoyl-ACP + NADP+  (cytosol)
   Genes: HMPREF9601_RS09370 or HMPREF9601_RS06100 or HMPREF9601_RS04385 or HMPREF9601_RS03000

21. 13-methyl-3-hydroxy-tetra-decanoyl-ACP hydro-lyase, EC 4.2.1.59
   13-methyl-3-hydroxy-tetra-decanoyl-ACP → 13-methyl-trans-tetra-dec-2-enoyl-ACP + H2O  (cytosol)

22. 13-methyl-trans-tetra-dec-2-enoyl-ACPNAD+ oxidoreductase (A-specific), EC 1.3.1.9
   13-methyl-trans-tetra-dec-2-enoyl-ACP + H+ + NADH → 13-methyl-tetra-decanoyl-ACP + NAD+  (cytosol)
   Genes: HMPREF9601_RS06095

23. 13-methyl-tetra-decanoyl-ACPmalonyl-[acyl-carrier-protein] C-acyltransferase (decarboxylating), EC 2.3.1.41
   13-methyl-tetra-decanoyl-ACP + H+ + Malonyl-[acyl-carrier protein] → 15-methyl-3-oxo-hexa-decanoyl-ACP + acyl carrier protein + CO2  (cytosol)
   Genes: HMPREF9601_RS00570 and HMPREF9601_RS00580

24. 15-methyl-3-oxo-hexa-decanoyl-ACPNADP+ oxidoreductase, EC 1.1.1.100
   15-methyl-3-oxo-hexa-decanoyl-ACP + H+ + NADPH ⇌ 15-methyl-3-hydroxy-hexa-decanoyl-ACP + NADP+  (cytosol)
   Genes: HMPREF9601_RS04385 or HMPREF9601_RS03000 or HMPREF9601_RS09370 or HMPREF9601_RS06100

25. 15-methyl-3-hydroxy-hexa-decanoyl-ACP hydro-lyase, EC 4.2.1.59
   15-methyl-3-hydroxy-hexa-decanoyl-ACP → 15-methyl-trans-hexa-dec-2-enoyl-ACP + H2O  (cytosol)

26. 15-methyl-trans-hexa-dec-2-enoyl-ACPNAD+ oxidoreductase (A-specific), EC 1.3.1.9
   15-methyl-trans-hexa-dec-2-enoyl-ACP + H+ + NADH → 15-methyl-hexa-decanoyl-ACP + NAD+  (cytosol)
   Genes: HMPREF9601_RS06095

27. 4-methyl-3-oxo-hexanoyl-ACPmalonyl-[acyl-carrier-protein] C-acyltransferase (decarboxylating), EC 2.3.1.41
   2-methylbutanoyl-ACP,2-methylbutyryl-ACP + H+ + Malonyl-[acyl-carrier protein] → 4-methyl-3-oxo-hexanoyl-ACP + acyl carrier protein + CO2  (cytosol)
   Genes: HMPREF9601_RS00570 and HMPREF9601_RS00580

28. 4-methyl-3-oxo-hexanoyl-ACPNADP+ oxidoreductase, EC 1.1.1.100
   4-methyl-3-oxo-hexanoyl-ACP + H+ + NADPH ⇌ 4-methyl-3-hydroxy-hexanoyl-ACP + NADP+  (cytosol)
   Genes: HMPREF9601_RS09370 or HMPREF9601_RS06100 or HMPREF9601_RS04385 or HMPREF9601_RS03000

29. 4-methyl-3-hydroxy-hexanoyl-ACP hydro-lyase, EC 4.2.1.59
   4-methyl-3-hydroxy-hexanoyl-ACP → 4-methyl-trans-hex-2-enoyl-ACP + H2O  (cytosol)

30. 4-methyl-trans-hex-2-enoyl-ACPNAD+ oxidoreductase (A-specific), EC 1.3.1.9
   4-methyl-trans-hex-2-enoyl-ACP + H+ + NADH → 4-methyl-hexanoyl-ACP + NAD+  (cytosol)
   Genes: HMPREF9601_RS06095

31. 4-methyl-hexanoyl-ACPmalonyl-[acyl-carrier-protein] C-acyltransferase (decarboxylating), EC 2.3.1.41
   4-methyl-hexanoyl-ACP + H+ + Malonyl-[acyl-carrier protein] → 6-methyl-3-oxo-octanoyl-ACP + acyl carrier protein + CO2  (cytosol)
   Genes: HMPREF9601_RS00570 and HMPREF9601_RS00580

32. 6-methyl-3-oxo-octanoyl-ACPNADP+ oxidoreductase, EC 1.1.1.100
   6-methyl-3-oxo-octanoyl-ACP + H+ + NADPH ⇌ 6-methyl-3-hydroxy-octanoyl-ACP + NADP+  (cytosol)
   Genes: HMPREF9601_RS09370 or HMPREF9601_RS06100 or HMPREF9601_RS04385 or HMPREF9601_RS03000

33. 6-methyl-3-hydroxy-octanoyl-ACP hydro-lyase, EC 4.2.1.59
   6-methyl-3-hydroxy-octanoyl-ACP → 6-methyl-trans-oct-2-enoyl-ACP + H2O  (cytosol)

34. 6-methyl-trans-oct-2-enoyl-ACPNAD+ oxidoreductase (A-specific), EC 1.3.1.9
   6-methyl-trans-oct-2-enoyl-ACP + H+ + NADH → 6-methyl-octanoyl-ACP + NAD+  (cytosol)
   Genes: HMPREF9601_RS06095

35. 6-methyl-octanoyl-ACPmalonyl-[acyl-carrier-protein] C-acyltransferase (decarboxylating), EC 2.3.1.41
   6-methyl-octanoyl-ACP + H+ + Malonyl-[acyl-carrier protein] → 8-methyl-3-oxo-decanoyl-ACP + acyl carrier protein + CO2  (cytosol)
   Genes: HMPREF9601_RS00570 and HMPREF9601_RS00580

36. 8-methyl-3-oxo-decanoyl-ACPNADP+ oxidoreductase, EC 1.1.1.100
   8-methyl-3-oxo-decanoyl-ACP + H+ + NADPH ⇌ 8-methyl-3-hydroxy-decanoyl-ACP + NADP+  (cytosol)
   Genes: HMPREF9601_RS03000 or HMPREF9601_RS04385 or HMPREF9601_RS06100 or HMPREF9601_RS09370

37. 8-methyl-3-hydroxy-decanoyl-ACP hydro-lyase, EC 4.2.1.59
   8-methyl-3-hydroxy-decanoyl-ACP → 8-methyl-trans-dec-2-enoyl-ACP + H2O  (cytosol)

38. 8-methyl-trans-dec-2-enoyl-ACPNAD+ oxidoreductase (A-specific), EC 1.3.1.9
   8-methyl-trans-dec-2-enoyl-ACP + H+ + NADH → 8-methyl-decanoyl-ACP + NAD+  (cytosol)
   Genes: HMPREF9601_RS06095

39. 8-methyl-decanoyl-ACPmalonyl-[acyl-carrier-protein] C-acyltransferase (decarboxylating), EC 2.3.1.41
   8-methyl-decanoyl-ACP + H+ + Malonyl-[acyl-carrier protein] → 10-methyl-3-oxo-dodecanoyl-ACP + acyl carrier protein + CO2  (cytosol)
   Genes: HMPREF9601_RS00570 and HMPREF9601_RS00580

40. 10-methyl-3-oxo-dodecanoyl-ACPNADP+ oxidoreductase, EC 1.1.1.100
   10-methyl-3-oxo-dodecanoyl-ACP + H+ + NADPH ⇌ 10-methyl-3-hydroxy-dodecanoyl-ACP + NADP+  (cytosol)
   Genes: HMPREF9601_RS04385 or HMPREF9601_RS03000 or HMPREF9601_RS09370 or HMPREF9601_RS06100

41. 10-methyl-3-hydroxy-dodecanoyl-ACP hydro-lyase, EC 4.2.1.59
   10-methyl-3-hydroxy-dodecanoyl-ACP → 10-methyl-trans-dodec-2-enoyl-ACP + H2O  (cytosol)

42. 10-methyl-trans-dodec-2-enoyl-ACPNAD+ oxidoreductase (A-specific), EC 1.3.1.9
   10-methyl-trans-dodec-2-enoyl-ACP + H+ + NADH → 10-methyl-dodecanoyl-ACP + NAD+  (cytosol)
   Genes: HMPREF9601_RS06095

43. 10-methyl-dodecanoyl-ACPmalonyl-[acyl-carrier-protein] C-acyltransferase (decarboxylating), EC 2.3.1.41
   10-methyl-dodecanoyl-ACP + H+ + Malonyl-[acyl-carrier protein] → 12-methyl-3-oxo-tetra-decanoyl-ACP + acyl carrier protein + CO2  (cytosol)
   Genes: HMPREF9601_RS00570 and HMPREF9601_RS00580

44. 12-methyl-3-oxo-tetra-decanoyl-ACPNADP+ oxidoreductase, EC 1.1.1.100
   12-methyl-3-oxo-tetra-decanoyl-ACP + H+ + NADPH ⇌ 12-methyl-3-hydroxy-tetra-decanoyl-ACP + NADP+  (cytosol)
   Genes: HMPREF9601_RS06100 or HMPREF9601_RS09370 or HMPREF9601_RS03000 or HMPREF9601_RS04385

45. 12-methyl-3-hydroxy-tetra-decanoyl-ACP hydro-lyase, EC 4.2.1.59
   12-methyl-3-hydroxy-tetra-decanoyl-ACP → 12-methyl-trans-tetra-dec-2-enoyl-ACP + H2O  (cytosol)

46. 12-methyl-trans-tetra-dec-2-enoyl-ACPNAD+ oxidoreductase (A-specific), EC 1.3.1.9
   12-methyl-trans-tetra-dec-2-enoyl-ACP + H+ + NADH → 12-methyl-tetra-decanoyl-ACP + NAD+  (cytosol)
   Genes: HMPREF9601_RS06095

47. 12-methyl-tetra-decanoyl-ACPmalonyl-[acyl-carrier-protein] C-acyltransferase (decarboxylating), EC 2.3.1.41
   12-methyl-tetra-decanoyl-ACP + H+ + Malonyl-[acyl-carrier protein] → 14-methyl-3-oxo-hexa-decanoyl-ACP + acyl carrier protein + CO2  (cytosol)
   Genes: HMPREF9601_RS00580 and HMPREF9601_RS00570

48. 14-methyl-3-oxo-hexa-decanoyl-ACPNADP+ oxidoreductase, EC 1.1.1.100
   14-methyl-3-oxo-hexa-decanoyl-ACP + H+ + NADPH ⇌ 14-methyl-3-hydroxy-hexa-decanoyl-ACP + NADP+  (cytosol)
   Genes: HMPREF9601_RS06100 or HMPREF9601_RS09370 or HMPREF9601_RS03000 or HMPREF9601_RS04385

49. 14-methyl-3-hydroxy-hexa-decanoyl-ACP hydro-lyase, EC 4.2.1.59
   14-methyl-3-hydroxy-hexa-decanoyl-ACP → 14-methyl-trans-hexa-dec-2-enoyl-ACP + H2O  (cytosol)

50. 14-methyl-trans-hexa-dec-2-enoyl-ACPNAD+ oxidoreductase (A-specific), EC 1.3.1.9
   14-methyl-trans-hexa-dec-2-enoyl-ACP + H+ + NADH → 14-methyl-hexa-decanoyl-ACP + NAD+  (cytosol)
   Genes: HMPREF9601_RS06095

51. 10-methyl-trans-undec-2-enoyl-ACPNAD+ oxidoreductase (A-specific), EC 1.3.1.9
   10-methyl-trans-undec-2-enoyl-ACP + H+ + NADH → 10-methyl-undecanoyl-ACP + NAD+  (cytosol)
   Genes: HMPREF9601_RS06095

52. 10-methyl-undecanoyl-ACPmalonyl-[acyl-carrier-protein] C-acyltransferase (decarboxylating), EC 2.3.1.41
   10-methyl-undecanoyl-ACP + H+ + Malonyl-[acyl-carrier protein] → 12-methyl-3-oxo-tridecanoyl-ACP + acyl carrier protein + CO2  (cytosol)
   Genes: HMPREF9601_RS00580 and HMPREF9601_RS00570

53. 12-methyl-3-oxo-tridecanoyl-ACPNADP+ oxidoreductase, EC 1.1.1.100
   12-methyl-3-oxo-tridecanoyl-ACP + H+ + NADPH ⇌ 12-methyl-3-hydroxy-tridecanoyl-ACP + NADP+  (cytosol)
   Genes: HMPREF9601_RS04385 or HMPREF9601_RS03000 or HMPREF9601_RS09370 or HMPREF9601_RS06100

54. 12-methyl-trans-tridec-2-enoyl-ACPNAD+ oxidoreductase (A-specific), EC 1.3.1.9
   12-methyl-trans-tridec-2-enoyl-ACP + H+ + NADH → 12-methyl-tridecanoyl-ACP + NAD+  (cytosol)
   Genes: HMPREF9601_RS06095

55. 12-methyl-tridecanoyl-ACPmalonyl-[acyl-carrier-protein] C-acyltransferase (decarboxylating), EC 2.3.1.41
   12-methyl-tridecanoyl-ACP + H+ + Malonyl-[acyl-carrier protein] → 14-methyl-3-oxo-pentadecanoyl-ACP + acyl carrier protein + CO2  (cytosol)
   Genes: HMPREF9601_RS00580 and HMPREF9601_RS00570

56. 14-methyl-3-oxo-pentadecanoyl-ACPNADP+ oxidoreductase, EC 1.1.1.100
   14-methyl-3-oxo-pentadecanoyl-ACP + H+ + NADPH ⇌ 14-methyl-3-hydroxy-pentadecanoyl-ACP + NADP+  (cytosol)
   Genes: HMPREF9601_RS06100 or HMPREF9601_RS09370 or HMPREF9601_RS03000 or HMPREF9601_RS04385

57. 14-methyl-trans-pentadec-2-enoyl-ACPNAD+ oxidoreductase (A-specific), EC 1.3.1.9
   14-methyl-trans-pentadec-2-enoyl-ACP + H+ + NADH → 14-methyl-pentadecanoyl-ACP + NAD+  (cytosol)
   Genes: HMPREF9601_RS06095

58. 4-methyl-trans-pent-2-enoyl-ACPNAD+ oxidoreductase (A-specific), EC 1.3.1.9
   4-methyl-trans-pent-2-enoyl-ACP + H+ + NADH → 4-methyl-pentanoyl-ACP + NAD+  (cytosol)
   Genes: HMPREF9601_RS06095

59. 4-methyl-pentanoyl-ACPmalonyl-[acyl-carrier-protein] C-acyltransferase (decarboxylating), EC 2.3.1.41
   4-methyl-pentanoyl-ACP + H+ + Malonyl-[acyl-carrier protein] → 6-methyl-3-oxo-heptanoyl-ACP + acyl carrier protein + CO2  (cytosol)
   Genes: HMPREF9601_RS00570 and HMPREF9601_RS00580

60. 6-methyl-3-oxo-heptanoyl-ACPNADP+ oxidoreductase, EC 1.1.1.100
   6-methyl-3-oxo-heptanoyl-ACP + H+ + NADPH ⇌ 6-methyl-3-hydroxy-heptanoyl-ACP + NADP+  (cytosol)
   Genes: HMPREF9601_RS09370 or HMPREF9601_RS06100 or HMPREF9601_RS04385 or HMPREF9601_RS03000

61. 6-methyl-trans-hept-2-enoyl-ACPNAD+ oxidoreductase (A-specific), EC 1.3.1.9
   6-methyl-trans-hept-2-enoyl-ACP + H+ + NADH → 6-methyl-heptanoyl-ACP + NAD+  (cytosol)
   Genes: HMPREF9601_RS06095

62. 6-methyl-heptanoyl-ACPmalonyl-[acyl-carrier-protein] C-acyltransferase (decarboxylating), EC 2.3.1.41
   6-methyl-heptanoyl-ACP + H+ + Malonyl-[acyl-carrier protein] → 8-methyl-3-oxo-nonanoyl-ACP + acyl carrier protein + CO2  (cytosol)
   Genes: HMPREF9601_RS00580 and HMPREF9601_RS00570

63. 8-methyl-3-oxo-nonanoyl-ACPNADP+ oxidoreductase, EC 1.1.1.100
   8-methyl-3-oxo-nonanoyl-ACP + H+ + NADPH ⇌ 8-methyl-3-hydroxy-nonanoyl-ACP + NADP+  (cytosol)
   Genes: HMPREF9601_RS06100 or HMPREF9601_RS09370 or HMPREF9601_RS03000 or HMPREF9601_RS04385

64. 8-methyl-trans-non-2-enoyl-ACPNAD+ oxidoreductase (A-specific), EC 1.3.1.9
   8-methyl-trans-non-2-enoyl-ACP + H+ + NADH → 8-methyl-nonanoyl-ACP + NAD+  (cytosol)
   Genes: HMPREF9601_RS06095

65. 8-methyl-nonanoyl-ACPmalonyl-[acyl-carrier-protein] C-acyltransferase (decarboxylating), EC 2.3.1.41
   8-methyl-nonanoyl-ACP + H+ + Malonyl-[acyl-carrier protein] → 10-methyl-3-oxo-undecanoyl-ACP + acyl carrier protein + CO2  (cytosol)
   Genes: HMPREF9601_RS00580 and HMPREF9601_RS00570

66. 10-methyl-3-oxo-undecanoyl-ACPNADP+ oxidoreductase, EC 1.1.1.100
   10-methyl-3-oxo-undecanoyl-ACP + H+ + NADPH ⇌ 10-methyl-3-hydroxy-undecanoyl-ACP + NADP+  (cytosol)
   Genes: HMPREF9601_RS04385 or HMPREF9601_RS03000 or HMPREF9601_RS09370 or HMPREF9601_RS06100

67. 3-hydroxyacyl-CoA dehydratase (3-hydroxybutanoyl-CoA), EC 4.2.1.17
   (S)-3-hydroxybutanoyl-CoA(4-) ⇌ crotonoyl-CoA(4-) + H2O  (cytosol)
   Genes: WP_002515985.1

68. 3-hydroxyacyl-CoA dehydratase (3-hydroxyisobutyryl-CoA), EC 4.2.1.17
   2-Methylprop-2-enoyl-CoA + H2O → (S)-3-Hydroxyisobutyryl-CoA  (cytosol)
   Genes: WP_002515985.1

69. 3-hydroxyacyl-CoA dehydratase (3-hydroxyoctanoyl-CoA), EC 4.2.1.17
   (S)-3-Hydroxyoctanoyl-CoA ⇌ H2O + trans-Oct-2-enoyl-CoA  (cytosol)
   Genes: WP_002515985.1

70. 3-hydroxyacyl-CoA dehydratase (3-hydroxydecanoyl-CoA), EC 4.2.1.17
   (S)-3-Hydroxydecanoyl-CoA ⇌ trans-Dec-2-enoyl-CoA + H2O  (cytosol)
   Genes: WP_002515985.1

71. 3-hydroxyacyl-CoA dehydratase (3-hydroxydodecanoyl-CoA), EC 4.2.1.17
   (S)-3-Hydroxydodecanoyl-CoA ⇌ trans-Dodec-2-enoyl-CoA + H2O  (cytosol)
   Genes: WP_002515985.1

72. 3-hydroxyacyl-CoA dehydratase (3-hydroxytetradecanoyl-CoA), EC 4.2.1.17
   (S)-3-Hydroxytetradecanoyl-CoA ⇌ H2O + trans-Tetradec-2-enoyl-CoA  (cytosol)
   Genes: WP_002515985.1

73. 3-hydroxyacyl-CoA dehydratase (3-hydroxyhexadecanoyl-CoA), EC 4.2.1.17
   (S)-3-Hydroxyhexadecanoyl-CoA ⇌ H2O + trans-Hexadec-2-enoyl-CoA  (cytosol)
   Genes: WP_002515985.1

74. 2-Methylprop-2-enoyl-CoA (2-Methylbut-2-enoyl-CoA), EC 4.2.1.17
   2-methylcrotonoyl-CoA(4-) + H2O ⇌ (2S,3S)-3-hydroxy-2-methylbutanoyl-CoA(4-)  (cytosol)
   Genes: WP_002515985.1

75. Fatty-Acid- Coenzyme A Ligase (Tetradecanoate), EC 6.2.1.3
   ATP + CoA + tetradecanoate (n-C14:0) → AMP + Diphosphate + Tetradecanoyl-CoA (n-C14:0CoA)  (cytosol)
   Genes: HMPREF9601_RS03415 or HMPREF9601_RS06555 or HMPREF9601_RS08165

76. C160 Fatty Acid Activation, EC 6.2.1.3
   ATP + CoA + Hexadecanoate (n-C16:0) → AMP + Palmitoyl-CoA (n-C16:0CoA) + Diphosphate  (cytosol)
   Genes: HMPREF9601_RS03415 or HMPREF9601_RS08165 or HMPREF9601_RS06555

77. Fatty-Acid- Coenzyme A Ligase (Hexadecenoate)
   ATP + CoA + Hexadecenoate (n-C16:1) ⇌ AMP + Hexadecenoyl-CoA (n-C16:1CoA) + Diphosphate  (cytosol)
   Genes: HMPREF9601_RS03415 or HMPREF9601_RS08165 or HMPREF9601_RS06555

78. C180 Fatty Acid Activation, EC 6.2.1.3
   ATP + CoA + octadecanoate (n-C18:0) → AMP + Diphosphate + Stearoyl-CoA (n-C18:0CoA)  (cytosol)
   Genes: HMPREF9601_RS03415 or HMPREF9601_RS06555 or HMPREF9601_RS08165

79. C181 Fatty Acid Activation, EC 6.2.1.3
   ATP + CoA + octadecenoate (n-C18:1) → AMP + Octadecenoyl-CoA (n-C18:1CoA) + Diphosphate  (cytosol)
   Genes: HMPREF9601_RS06555 or HMPREF9601_RS08165 or HMPREF9601_RS03415

80. fatty-acid--CoA ligase (ANTEISO15), EC 6.2.1.3
   ATP + CoA + Fatty acid (Anteiso-C15:0) ⇌ fa4coa,Anteiso-C15:0 CoA Anteisopentadecanoyl-CoA + AMP + Diphosphate  (cytosol)
   Genes: HMPREF9601_RS03415 or HMPREF9601_RS08165 or HMPREF9601_RS06555

81. fatty-acid--CoA ligase (ANTEISO17), EC 6.2.1.3
   ATP + CoA + Fatty acid (Anteiso-C17:0) ⇌ fa12coa,Anteiso-C17:0 CoA Anteisoheptadecanoyl-CoA + AMP + Diphosphate  (cytosol)
   Genes: HMPREF9601_RS08165 or HMPREF9601_RS06555 or HMPREF9601_RS03415

82. fatty-acid--CoA ligase (ISO14), EC 6.2.1.3
   ATP + CoA + Fatty acid (Iso-C14:0) ⇌ AMP + fa1coa,Iso-C14:0 CoA Isotetradecanoyl-CoA + Diphosphate  (cytosol)
   Genes: HMPREF9601_RS06555 or HMPREF9601_RS08165 or HMPREF9601_RS03415

83. fatty-acid--CoA ligase (ISO15), EC 6.2.1.3
   ATP + CoA + Fatty acid (Iso-C15:0) ⇌ AMP + fa3coa,Iso-C15:0 CoA Isopentadecanoyl-CoA + Diphosphate  (cytosol)
   Genes: HMPREF9601_RS03415 or HMPREF9601_RS08165 or HMPREF9601_RS06555

84. fatty-acid--CoA ligase (ISO16), EC 6.2.1.3
   ATP + CoA + Fatty acid (iso-C16:0) ⇌ AMP + fa6coa,Iso-C16:0 CoA Isohexadecanoyl-CoA + Diphosphate  (cytosol)
   Genes: HMPREF9601_RS03415 or HMPREF9601_RS06555 or HMPREF9601_RS08165

85. fatty-acid--CoA ligase (ISO17), EC 6.2.1.3
   ATP + CoA + Fatty acid (Iso-C17:0) ⇌ AMP + fa11coa, Iso-C17:0 CoA Isoheptadecanoyl-CoA + Diphosphate  (cytosol)
   Genes: HMPREF9601_RS08165 or HMPREF9601_RS06555 or HMPREF9601_RS03415

86. beta-ketoacyl-ACP synthase, EC 2.3.1.41
   Acetyl-ACP + H+ + Malonyl-[acyl-carrier protein] → acyl carrier protein + Acetoacetyl-ACP + CO2  (cytosol)
   Genes: HMPREF9601_RS00570 and HMPREF9601_RS00580

87. 3-oxoacyl-[acyl-carrier-protein] reductase (n-C4:0), EC 1.1.1.100
   Acetoacetyl-ACP + H+ + NADPH ⇌ (3R)-3-Hydroxyacyl-[acyl-carrier protein] + NADP+  (cytosol)
   Genes: HMPREF9601_RS03000 or HMPREF9601_RS04385 or HMPREF9601_RS06100 or HMPREF9601_RS09370

88. 3-hydroxyacyl-[acyl-carrier-protein] dehydratase (n-C4:0), EC 4.2.1.59
   (3R)-3-Hydroxyacyl-[acyl-carrier protein] → But-2-enoyl-[acyl-carrier protein] + H2O  (cytosol)

89. enoyl-[acyl-carrier-protein] reductase (NADH) (n-C4:0), EC 1.3.1.9
   But-2-enoyl-[acyl-carrier protein] + H+ + NADH → Butyryl-ACP (n-C4:0ACP) + NAD+  (cytosol)
   Genes: HMPREF9601_RS06095

90. 3-oxoacyl-[acyl-carrier-protein] synthase (n-C6:0), EC 2.3.1.41
   Butyryl-ACP (n-C4:0ACP) + H+ + Malonyl-[acyl-carrier protein] → 3-Oxohexanoyl-[acyl-carrier protein] + acyl carrier protein + CO2  (cytosol)
   Genes: HMPREF9601_RS00580 and HMPREF9601_RS00570

91. 3-oxoacyl-[acyl-carrier-protein] reductase (n-C6:0), EC 1.1.1.100
   3-Oxohexanoyl-[acyl-carrier protein] + H+ + NADPH ⇌ (R)-3-Hydroxyhexanoyl-[acyl-carrier protein] + NADP+  (cytosol)
   Genes: HMPREF9601_RS03000 or HMPREF9601_RS04385 or HMPREF9601_RS06100 or HMPREF9601_RS09370

92. 3-hydroxyacyl-[acyl-carrier-protein] dehydratase (n-C6:0), EC 4.2.1.59
   (R)-3-Hydroxyhexanoyl-[acyl-carrier protein] → H2O + trans-Hex-2-enoyl-[acyl-carrier protein]  (cytosol)

93. enoyl-[acyl-carrier-protein] reductase (NADH) (n-C6:0), EC 1.3.1.9
   H+ + NADH + trans-Hex-2-enoyl-[acyl-carrier protein] → Hexanoyl-ACP (n-C6:0ACP) + NAD+  (cytosol)
   Genes: HMPREF9601_RS06095

94. 3-oxoacyl-[acyl-carrier-protein] synthase (n-C8:0), EC 2.3.1.41
   H+ + Hexanoyl-ACP (n-C6:0ACP) + Malonyl-[acyl-carrier protein] → 3-Oxooctanoyl-[acyl-carrier protein] + acyl carrier protein + CO2  (cytosol)
   Genes: HMPREF9601_RS00580 and HMPREF9601_RS00570

95. 3-oxoacyl-[acyl-carrier-protein] reductase (n-C8:0), EC 1.1.1.100
   3-Oxooctanoyl-[acyl-carrier protein] + H+ + NADPH ⇌ (R)-3-Hydroxyoctanoyl-[acyl-carrier protein] + NADP+  (cytosol)
   Genes: HMPREF9601_RS09370 or HMPREF9601_RS06100 or HMPREF9601_RS04385 or HMPREF9601_RS03000

96. 3-hydroxyacyl-[acyl-carrier-protein] dehydratase (n-C8:0), EC 4.2.1.59
   (R)-3-Hydroxyoctanoyl-[acyl-carrier protein] → H2O + trans-Oct-2-enoyl-[acyl-carrier protein]  (cytosol)

97. enoyl-[acyl-carrier-protein] reductase (NADH) (n-C8:0), EC 1.3.1.9
   H+ + NADH + trans-Oct-2-enoyl-[acyl-carrier protein] → NAD+ + Octanoyl-ACP (n-C8:0ACP)  (cytosol)
   Genes: HMPREF9601_RS06095

98. 3-oxoacyl-[acyl-carrier-protein] synthase (n-C10:0), EC 2.3.1.41
   H+ + Malonyl-[acyl-carrier protein] + Octanoyl-ACP (n-C8:0ACP) → 3-Oxodecanoyl-[acyl-carrier protein] + acyl carrier protein + CO2  (cytosol)
   Genes: HMPREF9601_RS00570 and HMPREF9601_RS00580

99. 3-oxoacyl-[acyl-carrier-protein] reductase (n-C10:0), EC 1.1.1.100
   3-Oxodecanoyl-[acyl-carrier protein] + H+ + NADPH ⇌ (R)-3-Hydroxydecanoyl-[acyl-carrier protein] + NADP+  (cytosol)
   Genes: HMPREF9601_RS09370 or HMPREF9601_RS06100 or HMPREF9601_RS04385 or HMPREF9601_RS03000

100. 3-hydroxyacyl-[acyl-carrier-protein] dehydratase (n-C10:0), EC 4.2.1.59
   (R)-3-Hydroxydecanoyl-[acyl-carrier protein] → H2O + trans-Dec-2-enoyl-[acyl-carrier protein]  (cytosol)

101. enoyl-[acyl-carrier-protein] reductase (NADH) (n-C10:0), EC 1.3.1.9
   H+ + NADH + trans-Dec-2-enoyl-[acyl-carrier protein] → Decanoyl-ACP (n-C10:0ACP) + NAD+  (cytosol)
   Genes: HMPREF9601_RS06095

102. 3-oxoacyl-[acyl-carrier-protein] synthase (n-C12:0), EC 2.3.1.41
   Decanoyl-ACP (n-C10:0ACP) + H+ + Malonyl-[acyl-carrier protein] → 3-Oxododecanoyl-[acyl-carrier protein] + acyl carrier protein + CO2  (cytosol)
   Genes: HMPREF9601_RS00570 and HMPREF9601_RS00580

103. 3-oxoacyl-[acyl-carrier-protein] reductase (n-C12:0), EC 1.1.1.100
   3-Oxododecanoyl-[acyl-carrier protein] + H+ + NADPH ⇌ (R)-3-Hydroxydodecanoyl-[acyl-carrier protein] + NADP+  (cytosol)
   Genes: HMPREF9601_RS09370 or HMPREF9601_RS06100 or HMPREF9601_RS04385 or HMPREF9601_RS03000

104. 3-hydroxyacyl-[acyl-carrier-protein] dehydratase (n-C12:0), EC 4.2.1.59
   (R)-3-Hydroxydodecanoyl-[acyl-carrier protein] → H2O + trans-Dodec-2-enoyl-[acyl-carrier protein]  (cytosol)

105. enoyl-[acyl-carrier-protein] reductase (NADH) (n-C12:0), EC 1.3.1.9
   H+ + NADH + trans-Dodec-2-enoyl-[acyl-carrier protein] → Dodecanoyl-ACP (n-C12:0ACP) + NAD+  (cytosol)
   Genes: HMPREF9601_RS06095

106. 3-oxoacyl-[acyl-carrier-protein] synthase (n-C14:0), EC 2.3.1.41
   Dodecanoyl-ACP (n-C12:0ACP) + H+ + Malonyl-[acyl-carrier protein] → 3-Oxotetradecanoyl-[acyl-carrier protein] + acyl carrier protein + CO2  (cytosol)
   Genes: HMPREF9601_RS00580 and HMPREF9601_RS00570

107. 3-oxoacyl-[acyl-carrier-protein] reductase (n-C14:0), EC 1.1.1.100
   3-Oxotetradecanoyl-[acyl-carrier protein] + H+ + NADPH ⇌ (R)-3-Hydroxytetradecanoyl-[acyl-carrier protein] + NADP+  (cytosol)
   Genes: HMPREF9601_RS09370 or HMPREF9601_RS06100 or HMPREF9601_RS04385 or HMPREF9601_RS03000

108. 3-hydroxyacyl-[acyl-carrier-protein] dehydratase (n-C14:0), EC 4.2.1.59
   (R)-3-Hydroxytetradecanoyl-[acyl-carrier protein] → H2O + trans-Tetradec-2-enoyl-[acyl-carrier protein]  (cytosol)

109. enoyl-[acyl-carrier-protein] reductase (NADH) (n-C14:0), EC 1.3.1.9
   H+ + NADH + trans-Tetradec-2-enoyl-[acyl-carrier protein] → Myristoyl-ACP (n-C14:0ACP) + NAD+  (cytosol)
   Genes: HMPREF9601_RS06095

110. 3-oxoacyl-[acyl-carrier-protein] synthase (n-C16:0), EC 2.3.1.41
   H+ + Malonyl-[acyl-carrier protein] + Myristoyl-ACP (n-C14:0ACP) → 3-Oxohexadecanoyl-[acyl-carrier protein] + acyl carrier protein + CO2  (cytosol)
   Genes: HMPREF9601_RS00570 and HMPREF9601_RS00580

111. 3-oxoacyl-[acyl-carrier-protein] reductase (n-C16:0), EC 1.1.1.100
   3-Oxohexadecanoyl-[acyl-carrier protein] + H+ + NADPH ⇌ R-3-hydroxypalmitoyl-[acyl-carrier protein] + NADP+  (cytosol)
   Genes: HMPREF9601_RS09370 or HMPREF9601_RS06100 or HMPREF9601_RS04385 or HMPREF9601_RS03000

112. 3-hydroxyacyl-[acyl-carrier-protein] dehydratase (n-C16:0), EC 4.2.1.59
   R-3-hydroxypalmitoyl-[acyl-carrier protein] → H2O + trans-Hexadec-2-enoyl-[acyl-carrier protein]  (cytosol)

113. enoyl-[acyl-carrier-protein] reductase (NADH) (n-C16:0), EC 1.3.1.9
   H+ + NADH + trans-Hexadec-2-enoyl-[acyl-carrier protein] → NAD+ + Palmitoyl-ACP (n-C16:0ACP)  (cytosol)
   Genes: HMPREF9601_RS06095

114. 3-oxoacyl-[acyl-carrier-protein] synthase (n-C18:0), EC 2.3.1.41
   H+ + Malonyl-[acyl-carrier protein] + Palmitoyl-ACP (n-C16:0ACP) → 3-Oxooctadecanoyl-[acyl-carrier protein] + acyl carrier protein + CO2  (cytosol)
   Genes: HMPREF9601_RS00570 and HMPREF9601_RS00580

115. 3-oxoacyl-[acyl-carrier-protein] reductase (n-C18:0), EC 1.1.1.100
   3-Oxooctadecanoyl-[acyl-carrier protein] + H+ + NADPH ⇌ (R)-3-Hydroxyoctadecanoyl-[acyl-carrier protein] + NADP+  (cytosol)
   Genes: HMPREF9601_RS09370 or HMPREF9601_RS06100 or HMPREF9601_RS04385 or HMPREF9601_RS03000

116. 3-hydroxyacyl-[acyl-carrier-protein] dehydratase (n-C18:0), EC 4.2.1.59
   (R)-3-Hydroxyoctadecanoyl-[acyl-carrier protein] → H2O + trans-octadec-2-enoyl-[acyl-carrier protein]  (cytosol)

117. enoyl-[acyl-carrier-protein] reductase (NADH) (n-C18:0), EC 1.3.1.9
   H+ + NADH + trans-octadec-2-enoyl-[acyl-carrier protein] → NAD+ + Octadecanoyl-ACP (n-C18:0ACP)  (cytosol)
   Genes: HMPREF9601_RS06095

Genes: HMPREF9601_RS09370, HMPREF9601_RS06100, HMPREF9601_RS04385, HMPREF9601_RS03000, HMPREF9601_RS00570, HMPREF9601_RS00580, HMPREF9601_RS06095, WP_002515985.1, HMPREF9601_RS03415, HMPREF9601_RS06555, HMPREF9601_RS08165